Membrane Lipid Metabolism in Limosilactobacillus reuteri
Subsystem of Lreu_I5007 (Lactobacillus_reuteri_MM41A_GEM), a genome-scale metabolic model of Limosilactobacillus reuteri. It holds 25 reactions and 26 genes.
The model file names no subsystems; reactions are grouped by the subsystem or pathway that their identifiers have in BiGG, VMH, KEGG or MetaCyc, so a group may be only a fragment of its pathway.

- 2 Acetyl-CoA <-> Acetoacetyl-CoA + CoA in the cytosol. Acetyl-CoA C-acetyltransferase (EC 2.3.1.9), encoded by b2342_missing or LRI_RS00295 or b3845_missing. Rhea 21036, 21037; KEGG R00238; MetaNetX MNXR95194.
- Acetoacetyl-CoA + H+ + NADH <-> (S)-3-Hydroxybutanoyl-CoA + NAD+ in the cytosol. 3-hydroxyacyl-CoA dehydrogenase (acetoacetyl-CoA) (EC 1.1.1.35), encoded by LRI_RS09365 or b2341_missing. Rhea 30799, 30800; KEGG R01975; MetaNetX MNXR100541.
- (S)-3-Hydroxybutanoyl-CoA <-> Crotonoyl-CoA + H2O in the cytosol. 3-hydroxyacyl-CoA dehydratase (3-hydroxybutanoyl-CoA) (EC 4.2.1.150, 4.2.1.17, 4.2.1.55), encoded by b2341_missing or LRI_RS09365. Rhea 26558, 26559; KEGG R03026; MetaNetX MNXR97883.
- Acetyl-CoA + ATP + Bicarbonate -> ADP + H+ + Malonyl CoA + Phosphate in the cytosol. Acetyl-CoA carboxylase (EC 6.4.1.2), encoded by (((LRI_RS04850 and LLMG_RS08940_missing and LRI_RS04855 and LRI_RS04845 and (LRI_RS05815 or LLMG_RS10805_missing)) or (LRI_RS04845 and LRI_RS04850 and b3255_missing and LRI_RS04855)) or ((lp_0592_missing and (lp_0362_missing or lp_0589_missing) and lp_0590_missing and lp_0591_missing and (LRI_RS05815 or lp_0854_missing)) or (LRI_RS04855 and (lp_1676_missing or lp_0362_missing) and LRI_RS04845 and LRI_RS04850 and (LRI_RS05815 or lp_0854_missing)))) or (LRI_RS05815 and LRI_RS04835 and LRI_RS04855 and LRI_RS04850 and LRI_RS04845). Rhea 11308, 11309; KEGG R00742; MetaNetX MNXR95219.
- Acyl carrier protein + Malonyl CoA <-> CoA + Malonyl acyl carrier protein in the cytosol. Malonyl-CoA:[acyl-carrier-protein] S-malonyltransferase (EC 2.3.1.-, 2.3.1.0, 2.3.1.39, 2.3.1.85, 2.3.1.86), encoded by LRI_RS04820. KEGG R01626; MetaNetX MNXR101421.
- Acetyl-ACP + H+ + Malonyl acyl carrier protein -> Acyl carrier protein + Acetoacetyl acyl carrier protein + CO2 in the cytosol. Beta-ketoacyl-ACP synthase (EC 2.3.1.-, 2.3.1.179, 2.3.1.180, 2.3.1.41, 2.3.1.85, 2.3.1.86), encoded by b2323_missing or LRI_RS04830. KEGG R04355; MetaNetX MNXR100912.
- Acyl carrier protein + Acetyl-CoA <-> Acetyl-ACP + CoA in the cytosol. Acetyl-CoA ACP transacylase (EC 2.3.1.-, 2.3.1.179, 2.3.1.180, 2.3.1.38, 2.3.1.41, 2.3.1.85, 2.3.1.86), encoded by b1094_missing and LRI_RS04810. KEGG R01624; MetaNetX MNXR95376.
- Acetyl-CoA + H+ + Malonyl acyl carrier protein -> Acetoacetyl acyl carrier protein + CO2 + CoA in the cytosol. Beta-ketoacyl-ACP synthase (2) (EC 2.3.1.180), encoded by lp_0588_missing or LRI_RS04810. KEGG R10707; MetaNetX MNXR100913.
- Tetradecenoyl-CoA (n-C14:1CoA) <-> Trans-Tetradec-2-enoyl-CoA in the cytosol. 3-cis-2-trans-enoyl-CoA isomerase (EC 5.3.3.8), encoded by LRI_RS09365. MetaNetX MNXR96940.
- (S)-3-Hydroxytetradecanoyl-CoA <-> H2O + Trans-Tetradec-2-enoyl-CoA in the cytosol. 3-hydroxyacyl-CoA dehydratase (3-hydroxytetradecanoyl-CoA) (EC 4.2.1.17, 4.2.1.74), encoded by b2341_missing or LRI_RS09365. Rhea 31171, 31172; KEGG R04740; MetaNetX MNXR97891.
- Hexadecenoyl-CoA (n-C16:1CoA) <-> Trans-Hexadec-2-enoyl-CoA in the cytosol. 3-cis-2-trans-enoyl-CoA isomerase (EC 5.3.3.8), encoded by LRI_RS09365. MetaNetX MNXR96941.
- (S)-3-Hydroxyhexadecanoyl-CoA <-> H2O + Trans-Hexadec-2-enoyl-CoA in the cytosol. 3-hydroxyacyl-CoA dehydratase (3-hydroxyhexadecanoyl-CoA) (EC 4.2.1.17, 4.2.1.74), encoded by b2341_missing or LRI_RS09365. Rhea 31163, 31164; KEGG R04738; MetaNetX MNXR97892.
- Octadecenoyl-CoA (n-C18:1CoA) <-> Trans-Octadec-2-enoyl-CoA in the cytosol. 3-cis-2-trans-enoyl-CoA isomerase (EC 5.3.3.8), encoded by LRI_RS09365. MetaNetX MNXR96942.
- (S)-3-Hydroxyoctadecanoyl-CoA <-> H2O + Trans-Octadec-2-enoyl-CoA in the cytosol. 3-hydroxyacyl-CoA dehydratase (3-hydroxyoctadecanoyl-CoA) (EC 4.2.1.134, 4.2.1.17), encoded by b2341_missing or LRI_RS09365. MetaNetX MNXR97893.
- 3-Oxohexanoyl-CoA + H+ + NADH <-> (S)-3-Hydroxyhexanoyl-CoA + NAD+ in the cytosol. 3-hydroxyacyl-CoA dehydrogenase (3-oxohexanoyl-CoA) (EC 1.1.1.211, 1.1.1.35), encoded by LRI_RS09365 or b2341_missing. Rhea 31143, 31144; KEGG R04748; MetaNetX MNXR100543.
- (S)-3-Hydroxyhexanoyl-CoA <-> H2O + Trans-Hex-2-enoyl-CoA in the cytosol. 3-hydroxyacyl-CoA dehydratase (3-hydroxyhexanoyl-CoA) (EC 4.2.1.17, 4.2.1.74), encoded by b2341_missing or LRI_RS09365. Rhea 30547, 30548; KEGG R04749; MetaNetX MNXR97886.
- 3-Oxooctanoyl-CoA + H+ + NADH <-> (S)-3-Hydroxyoctanoyl-CoA + NAD+ in the cytosol. 3-hydroxyacyl-CoA dehydrogenase (3-oxooctanoyl-CoA) (EC 1.1.1.211, 1.1.1.35), encoded by LRI_RS09365 or b2341_missing. Rhea 31195, 31196; KEGG R04745; MetaNetX MNXR100544.
- (S)-3-Hydroxyoctanoyl-CoA <-> H2O + Trans-Oct-2-enoyl-CoA in the cytosol. 3-hydroxyacyl-CoA dehydratase (3-hydroxyoctanoyl-CoA) (EC 4.2.1.17, 4.2.1.74), encoded by b2341_missing or LRI_RS09365. Rhea 31199, 31200; KEGG R04746; MetaNetX MNXR97888.
- 3-Oxodecanoyl-CoA + H+ + NADH <-> (S)-3-Hydroxydecanoyl-CoA + NAD+ in the cytosol. 3-hydroxyacyl-CoA dehydrogenase (3-oxodecanoyl-CoA) (EC 1.1.1.211, 1.1.1.35), encoded by LRI_RS09365 or b2341_missing. Rhea 31187, 31188; KEGG R04743; MetaNetX MNXR100545.
- (S)-3-Hydroxydecanoyl-CoA <-> Trans-Dec-2-enoyl-CoA + H2O in the cytosol. 3-hydroxyacyl-CoA dehydratase (3-hydroxydecanoyl-CoA) (EC 4.2.1.17, 4.2.1.74), encoded by b2341_missing or LRI_RS09365. Rhea 31191, 31192; KEGG R04744; MetaNetX MNXR97889.
- 3-Oxododecanoyl-CoA + H+ + NADH <-> (S)-3-Hydroxydodecanoyl-CoA + NAD+ in the cytosol. 3-hydroxyacyl-CoA dehydrogenase (3-oxododecanoyl-CoA) (EC 1.1.1.211, 1.1.1.35), encoded by LRI_RS09365 or b2341_missing. Rhea 31179, 31180; KEGG R04741; MetaNetX MNXR100546.
- (S)-3-Hydroxydodecanoyl-CoA <-> Trans-Dodec-2-enoyl-CoA + H2O in the cytosol. 3-hydroxyacyl-CoA dehydratase (3-hydroxydodecanoyl-CoA) (EC 4.2.1.17, 4.2.1.74), encoded by b2341_missing or LRI_RS09365. Rhea 31075, 31076; KEGG R04170; MetaNetX MNXR97890.
- 3-Oxotetradecanoyl-CoA + H+ + NADH <-> (S)-3-Hydroxytetradecanoyl-CoA + NAD+ in the cytosol. 3-hydroxyacyl-CoA dehydrogenase (3-oxotetradecanoyl-CoA) (EC 1.1.1.211, 1.1.1.35), encoded by LRI_RS09365 or b2341_missing. Rhea 31167, 31168; KEGG R04739; MetaNetX MNXR100547.
- 3-Oxohexadecanoyl-CoA + H+ + NADH <-> (S)-3-Hydroxyhexadecanoyl-CoA + NAD+ in the cytosol. 3-hydroxyacyl-CoA dehydrogenase (3-oxohexadecanoyl-CoA) (EC 1.1.1.211, 1.1.1.35), encoded by b2341_missing or LRI_RS09365. Rhea 31159, 31160; KEGG R04737; MetaNetX MNXR100548.
- 3-Oxooctadecanoyl-CoA + H+ + NADH <-> (S)-3-Hydroxyoctadecanoyl-CoA + NAD+ in the cytosol. 3-hydroxyacyl-CoA dehydrogenase (3-oxooctadecanoyl-CoA), peroxisomal (EC 1.1.1.35), encoded by LRI_RS09365 or b2341_missing. MetaNetX MNXR100549.